SRR9205536.asm1 (Gibbons-Lab/2021_microbiome_course_data): Xenobiotic tolerance
Organism: an organism or community that the file does not name
11 reactions and 3 genes.
The model file names no subsystems; reactions are grouped by the subsystem or pathway that their identifiers have in BiGG, VMH, KEGG or MetaCyc, so a group may be only a fragment of its pathway.

reaction | equation | compartment | EC | gene rule | PMID
TNT nitroreductase 4 Hydroxylamino 2 6 dinitrotoluene | H+ + 2 Nicotinamide adenine dinucleotide phosphate - reduced + 2 4 6 Trinitrotoluene → 4 Hydroxylamino 2 6 dinitrotoluene + H2O + 2 Nicotinamide adenine dinucleotide phosphate | cytosol | - | k141_13_79 | -
2 4 6 dinitrotoluene meisenheimer dihydrideTNT derived hydroxylamines condensation | 4 Hydroxylamino 2 6 dinitrotoluene + 2 4 6 trinitrotoluene Meisenheimer dihydride complex → N N bis 3 5 dinitrotolyl amine + H2O + Nitrite | cytosol | - | none (spontaneous) | -
N N bis 3 5 dinitrotolyl  amine extrusion pump | N N bis 3 5 dinitrotolyl amine [cytosol] + H+ [periplasm] → N N bis 3 5 dinitrotolyl amine [extracellular space] + H+ [cytosol] | several | - | k141_31_47 and k141_68_71 | -
TNT nitroreductase 4 Hydroxylamino 2 6 dinitrotoluene | H+ + 2 Nicotinamide adenine dinucleotide - reduced + 2 4 6 Trinitrotoluene → 4 Hydroxylamino 2 6 dinitrotoluene + H2O + 2 Nicotinamide adenine dinucleotide | cytosol | - | k141_13_79 | -
TNT nitroreductase 2 Hydroxylamino 4 6 dinitrotoluene | H+ + 2 Nicotinamide adenine dinucleotide phosphate - reduced + 2 4 6 Trinitrotoluene → 2 Hydroxylamino 4 6 dinitrotoluene + H2O + 2 Nicotinamide adenine dinucleotide phosphate | cytosol | - | k141_13_79 | -
2 4 6 dinitrotoluene meisenheimer dihydrideTNT derived hydroxylamines condensation | 2 Hydroxylamino 4 6 dinitrotoluene + 2 4 6 trinitrotoluene Meisenheimer dihydride complex → N 2 methyl 3 5 dinitrophenyl 4 methyl 3 5 dinitroaniline + H2O + Nitrite | cytosol | - | none (spontaneous) | -
N  2 methyl 3 5 dinitrophenyl  4 methyl 3 5 dinitroaniline extrusion pump | N 2 methyl 3 5 dinitrophenyl 4 methyl 3 5 dinitroaniline [cytosol] + H+ [periplasm] → N 2 methyl 3 5 dinitrophenyl 4 methyl 3 5 dinitroaniline [extracellular space] + H+ [cytosol] | several | - | k141_31_47 and k141_68_71 | -
TNT nitroreductase 2 Hydroxylamino 4 6 dinitrotoluene | H+ + 2 Nicotinamide adenine dinucleotide - reduced + 2 4 6 Trinitrotoluene → 2 Hydroxylamino 4 6 dinitrotoluene + H2O + 2 Nicotinamide adenine dinucleotide | cytosol | - | k141_13_79 | -
TNT nitroreductase Meisenheimer monohydride complex forming | H+ + Nicotinamide adenine dinucleotide phosphate - reduced + 2 2 4 6 Trinitrotoluene → Nicotinamide adenine dinucleotide phosphate + 2 2 4 6 Trinitrotoluene Meisenheimer monohydride complex | cytosol | - | - | -
TNT nitroreductase Meisenheimer dihydride complex forming | H+ + Nicotinamide adenine dinucleotide phosphate - reduced + 2 2 4 6 Trinitrotoluene Meisenheimer monohydride complex → Nicotinamide adenine dinucleotide phosphate + 2 2 4 6 trinitrotoluene Meisenheimer dihydride complex | cytosol | - | - | -
2 4 6 trinitrotoluene extrusion pump | H+ [periplasm] + 2 4 6 Trinitrotoluene [cytosol] → H+ [cytosol] + 2 4 6 Trinitrotoluene [extracellular space] | several | - | k141_31_47 and k141_68_71 | -

Genes: k141_31_47, k141_68_71, k141_13_79